AGORA2 Citrobacter freundii UCI 31: Fructose and mannose metabolism
Organism: Citrobacter freundii UCI 31
24 reactions and 27 genes.

1. L-fucose isomerase (FCI), EC 5.3.1.25
   L-fucose <=> L-fuculose  (cytosol)
   Genes: g.212102.CDS.3200
   MetaNetX MNXR2192

2. L-fuculokinase (FCLK), EC 2.7.1.51
   ATP + L-fuculose => ADP + L-Fuculose 1-phosphate + H+  (cytosol)
   Genes: g.212102.CDS.3340
   MetaNetX MNXR2193

3. L-fuculose 1-phosphate aldolase (FCLPA), EC 4.1.2.17
   L-Fuculose 1-phosphate <=> Dihydroxyacetone phosphate + (S)-lactaldehyde  (cytosol)
   Genes: g.212102.CDS.3191 or g.212102.CDS.3532
   MetaNetX MNXR82812

4. D-Fructose 1-Phosphate D-Glyceraldehyde-3-Phosphate-Lyase (FBA2), EC 4.1.2.13
   D-Fructose 1-phosphate <=> Dihydroxyacetone phosphate + D-Glyceraldehyde  (cytosol)
   Genes: g.212102.CDS.3452
   Rhea 30854; KEGG R02568; MetaNetX MNXR99460

5. Rhamnulose-1-phosphate aldolase (RMPA), EC 4.1.2.19
   L-Rhamnulose 1-phosphate <=> Dihydroxyacetone phosphate + (S)-lactaldehyde  (cytosol)
   Genes: g.212102.CDS.4919
   MetaNetX MNXR84117

6. Triokinase (TRIOK), EC 2.7.1.28
   ATP + D-Glyceraldehyde => ADP + Glyceraldehyde 3-phosphate + H+  (cytosol)
   Genes: g.212102.CDS.3025
   KEGG R01059; MetaNetX MNXR104940

7. Fucokinase (FK), EC 2.7.1.52
   ATP + L-fucose => ADP + L-Fucose 1-phosphate + H+  (cytosol)
   Genes: g.212102.CDS.2119
   MetaNetX MNXR99595

8. Hexokinase (D-Mannose:ATP) (HEX4), EC 2.7.1.1, 2.7.1.7
   ATP + D-Mannose => ADP + H+ + D-Mannose 6-phosphate  (cytosol)
   Rhea 11031; KEGG R01326; MetaNetX MNXR95795

9. Mannose-6-Phosphate Isomerase (MAN6PI), EC 5.3.1.8
   D-Mannose 6-phosphate <=> D-Fructose 6-phosphate  (cytosol)
   Genes: g.212102.CDS.1114
   KEGG R01819; MetaNetX MNXR101382

10. mannitol-1-phosphate 5-dehydrogenase (M1PD), EC 1.1.1.17
   D-Mannitol 1-phosphate + NAD+ <=> D-Fructose 6-phosphate + H+ + NADH  (cytosol)
   Genes: g.212102.CDS.4699 or g.212102.CDS.4699
   MetaNetX MNXR83262

11. sorbitol-6-phosphate dehydrogenase (SBTPD), EC 1.1.1.140
   NAD+ + D-Sorbitol 6-phosphate <=> D-Fructose 6-phosphate + H+ + NADH  (cytosol)
   Genes: (g.212102.CDS.296 or g.212102.CDS.3343) or (g.212102.CDS.3343 or g.212102.CDS.296)
   MetaNetX MNXR84172

12. Phosphomannomutase (PMANM), EC 5.4.2.8
   D-Mannose 1-phosphate <=> D-Mannose 6-phosphate  (cytosol)
   Genes: g.212102.CDS.2059
   Rhea 11143; KEGG R01818; MetaNetX MNXR101729

13. Mannose-1-Phosphate Guanylyltransferase (GDP) (MAN1PT2), EC 2.7.7.22
   GDP + H+ + D-Mannose 1-phosphate => GDP-alpha-D-mannose(2-) + phosphate  (cytosol)
   Genes: g.212102.CDS.2696 or g.212102.CDS.2696
   Rhea 12908; KEGG R00883; MetaNetX MNXR101376

14. GDP-D-Mannose Dehydratase (GMAND), EC 4.2.1.47
   GDP-alpha-D-mannose(2-) => GDP-4-dehydro-6-deoxy-alpha-D-mannose(2-) + H2O  (cytosol)
   Genes: g.212102.CDS.2064
   Rhea 23823; KEGG R00888; MetaNetX MNXR100377

15. GDP-L-Fucose Synthase (GFUCS), EC 1.1.1.271
   GDP-4-dehydro-6-deoxy-alpha-D-mannose(2-) + H+ + NADPH => GDP-L-fucose(2-) + NADP+  (cytosol)
   Genes: g.212102.CDS.2421
   Rhea 18888; KEGG R05692; MetaNetX MNXR100108

16. Alpha-galactosidase (EC 3.2.1.22) (MANA4)
   H2O + mannotriose (beta-1,4) <=> D-Galactose + Melibiose  (cytosol)
   Genes: g.212102.CDS.0
   MetaNetX MNXR79744

17. L-rhamnose isomerase (RMI), EC 5.3.1.14
   L-Rhamnose <=> L-Rhamnulose  (cytosol)
   Genes: g.212102.CDS.4194 or g.212102.CDS.4194
   MetaNetX MNXR4630

18. rhamnulokinase (RMK), EC 2.7.1.5
   ATP + L-Rhamnulose => ADP + H+ + L-Rhamnulose 1-phosphate  (cytosol)
   Genes: g.212102.CDS.4733
   MetaNetX MNXR4631

19. D-Sorbitol Dehydrogenase (D-Fructose Producing) (SBTD_D2), EC 1.1.1.14, 1.1.1.15
   NAD+ + D-glucitol => D-Fructose + H+ + NADH  (cytosol)
   Genes: g.212102.CDS.391
   KEGG R00875; MetaNetX MNXR104283

20. Hexokinase (D-Fructose:ATP) (HEX7), EC 2.7.1.1, 2.7.1.4
   ATP + D-Fructose => ADP + D-Fructose 6-phosphate + H+  (cytosol)
   Genes: g.212102.CDS.81 or g.212102.CDS.2394
   KEGG R00867; MetaNetX MNXR100614

21. Ketohexokinase (KHK), EC 2.7.1.3
   ATP + D-Fructose => ADP + D-Fructose 1-phosphate + H+  (cytosol)
   Genes: g.212102.CDS.3667 or g.212102.CDS.4592
   Rhea 18148; KEGG R00866; MetaNetX MNXR100936

22. xylose isomerase (XYLI2), EC 5.3.1.5
   D-glucose <=> D-Fructose  (cytosol)
   Genes: g.212102.CDS.4509 or g.212102.CDS.8
   MetaNetX MNXR93649

23. D-Sorbitol oxidoreductase (SBTOR)
   NADP+ + D-glucitol <=> H+ + NADPH + L-Sorbose  (cytosol)

24. L-sorbose 1-phosphate reductase (SRBL1PR), EC 1.1.1.-
   NADPH + L-Sorbose 1-phosphate <=> NADP+ + D-Sorbitol 6-phosphate  (cytosol)
   Genes: g.212102.CDS.104
   MetaNetX MNXR59462